Pathway: Microbial metabolism in diverse environments - Streptomyces chromofuscus (part 1 of 2)
KEGG pathway schf01120
Organism: Streptomyces chromofuscus (Prokaryotes > Bacteria > Actinomycetota > Streptomyces)
Genes are placed on KEGG's reference pathway by orthology. The organism may not use every step.
Only part of this genome's gene assignments is listed here.
Class: Pathway map

## Pentose phosphate pathway (Pentose phosphate cycle) (module M00004, complete in this genome)
Step 1: beta-D-Glucose 6-phosphate <=> D-Glucono-1,5-lactone 6-phosphate. beta-D-Glucose 6-phosphate + NADP+ <=> D-Glucono-1,5-lactone 6-phosphate + NADPH + H+ (R02736, EC 1.1.1.363, 1.1.1.49). Catalysed by glucose-6-phosphate 1-dehydrogenase: zwf (IPT68_02580), IPT68_08920, IPT68_31170. Alternatively: beta-D-Glucose 6-phosphate + NAD+ <=> D-Glucono-1,5-lactone 6-phosphate + NADH + H+ (R10907, EC 1.1.1.363). Catalysed by glucose-6-phosphate 1-dehydrogenase: zwf, IPT68_08920, IPT68_31170.
Step 2: D-Glucono-1,5-lactone 6-phosphate <=> 6-Phospho-D-gluconate. D-Glucono-1,5-lactone 6-phosphate + H2O <=> 6-Phospho-D-gluconate (R02035, EC 3.1.1.31). Catalysed by 6-phosphogluconolactonase: IPT68_32960.
Step 3: 6-Phospho-D-gluconate <=> D-Ribulose 5-phosphate. 6-Phospho-D-gluconate + NADP+ <=> D-Ribulose 5-phosphate + CO2 + NADPH + H+ (R01528, EC 1.1.1.44). Catalysed by 6-phosphogluconate dehydrogenase: gnd (IPT68_18430), gnd (IPT68_31155), gndA (IPT68_32415). Alternatively: 6-Phospho-D-gluconate + NAD+ <=> D-Ribulose 5-phosphate + CO2 + NADH + H+ (R10221, EC 1.1.1.343). Catalysed by 6-phosphogluconate dehydrogenase: gnd, gndA.
Step 4: D-Ribulose 5-phosphate <=> D-Xylulose 5-phosphate (R01529, EC 5.1.3.1). Catalysed by ribulose-phosphate 3-epimerase: rpe (IPT68_06390).
Step 5: From the product of step 3: D-Ribulose 5-phosphate <=> D-Ribose 5-phosphate. D-Ribose 5-phosphate <=> D-Ribulose 5-phosphate (R01056, EC 5.3.1.6). Catalysed by ribose 5-phosphate isomerase B: IPT68_03390, IPT68_12815.
Step 6: D-Ribose 5-phosphate + D-Xylulose 5-phosphate <=> Sedoheptulose 7-phosphate + D-Glyceraldehyde 3-phosphate. Sedoheptulose 7-phosphate + D-Glyceraldehyde 3-phosphate <=> D-Ribose 5-phosphate + D-Xylulose 5-phosphate (R01641, EC 2.2.1.1). Catalysed by transketolase: IPT68_08910, IPT68_30460, IPT68_31180.
Step 7: Sedoheptulose 7-phosphate + D-Glyceraldehyde 3-phosphate <=> D-Erythrose 4-phosphate + D-Fructose 6-phosphate (R08575, EC 2.2.1.2). Catalysed by transaldolase: tal (IPT68_08915), tal (IPT68_31175).
Step 8: D-Erythrose 4-phosphate + D-Xylulose 5-phosphate <=> D-Fructose 6-phosphate + D-Glyceraldehyde 3-phosphate. D-Fructose 6-phosphate + D-Glyceraldehyde 3-phosphate <=> D-Erythrose 4-phosphate + D-Xylulose 5-phosphate (R01067, EC 2.2.1.1). Catalysed by transketolase: IPT68_08910, IPT68_30460, IPT68_31180.
Step 9: D-Fructose 6-phosphate <=> alpha-D-Glucose 6-phosphate. alpha-D-Glucose 6-phosphate <=> D-Fructose 6-phosphate (R13199, EC 5.3.1.9). Catalysed by glucose-6-phosphate isomerase: pgi (IPT68_08980), pgi (IPT68_31160).
Step 10: alpha-D-Glucose 6-phosphate <=> beta-D-Glucose 6-phosphate (R02739, EC 5.3.1.9). Catalysed by glucose-6-phosphate isomerase: pgi.

## Ectoine biosynthesis, aspartate => ectoine (module M00033, complete in this genome)
Step 1: L-Aspartate <=> 4-Phospho-L-aspartate. ATP + L-Aspartate <=> ADP + 4-Phospho-L-aspartate (R00480, EC 2.7.2.4). Catalysed by aspartate kinase: IPT68_19685.
Step 2: 4-Phospho-L-aspartate <=> L-Aspartate 4-semialdehyde. L-Aspartate 4-semialdehyde + Orthophosphate + NADP+ <=> 4-Phospho-L-aspartate + NADPH + H+ (R02291, EC 1.2.1.11). Catalysed by aspartate-semialdehyde dehydrogenase: IPT68_12895, IPT68_19690.
Step 3: L-Aspartate 4-semialdehyde <=> L-2,4-Diaminobutanoate. L-Glutamate + L-Aspartate 4-semialdehyde <=> 2-Oxoglutarate + L-2,4-Diaminobutanoate (R06977, EC 2.6.1.76). Catalysed by diaminobutyrate-2-oxoglutarate transaminase: ectB (IPT68_08630), IPT68_27500.
Step 4: L-2,4-Diaminobutanoate <=> N(gamma)-Acetyldiaminobutyrate. L-2,4-Diaminobutanoate + Acetyl-CoA <=> N(gamma)-Acetyldiaminobutyrate + CoA (R06978, EC 2.3.1.178). Catalysed by L-2,4-diaminobutyric acid acetyltransferase: ectA (IPT68_08625).
Step 5: N(gamma)-Acetyldiaminobutyrate <=> Ectoine. N(gamma)-Acetyldiaminobutyrate <=> H2O + Ectoine (R06979, EC 4.2.1.108). Catalysed by L-ectoine synthase: IPT68_08635.

## Assimilatory sulfate reduction, sulfate => H2S (module M00176, complete in this genome)
Step 1: Sulfate <=> Adenylyl sulfate. ATP + Sulfate <=> Diphosphate + Adenylyl sulfate (R00529, EC 2.7.7.4). Catalysed by sulfate adenylyltransferase subunit 1: IPT68_28695; sulfate adenylyltransferase subunit 2: cysD (IPT68_28700).
Step 2: Adenylyl sulfate <=> 3'-Phosphoadenylyl sulfate. ATP + Adenylyl sulfate <=> ADP + 3'-Phosphoadenylyl sulfate (R00509, EC 2.7.1.25). Catalysed by adenylylsulfate kinase: cysC (IPT68_28705).
Step 3: 3'-Phosphoadenylyl sulfate <=> Sulfite. Thioredoxin + 3'-Phosphoadenylyl sulfate <=> Thioredoxin disulfide + Sulfite + Adenosine 3',5'-bisphosphate (R02021, EC 1.8.4.8). Catalysed by phosphoadenosine phosphosulfate reductase: IPT68_28710.
Step 4: Sulfite <=> Hydrogen sulfide. Hydrogen sulfide + 6 Oxidized ferredoxin + 3 H2O <=> Sulfite + 6 Reduced ferredoxin + 6 H+ (R00859, EC 1.8.7.1). Catalysed by sulfite reductase (ferredoxin): IPT68_28720.

## Phosphate acetyltransferase-acetate kinase pathway, acetyl-CoA => acetate (module M00579, complete in this genome)
Step 1: Acetyl-CoA <=> Acetyl phosphate. Acetyl-CoA + Orthophosphate <=> CoA + Acetyl phosphate (R00230, EC 2.3.1.8). Catalysed by phosphate acetyltransferase: pta (IPT68_25725).
Step 2: Acetyl phosphate <=> Acetate. ATP + Acetate <=> ADP + Acetyl phosphate (R00315, EC 2.7.2.1). Catalysed by acetate kinase: IPT68_25720.

## CAM (Crassulacean acid metabolism), dark (module M00168, complete in this genome)
Step 1: Phosphoenolpyruvate + CO2 <=> Oxaloacetate. Orthophosphate + Oxaloacetate <=> H2O + Phosphoenolpyruvate + CO2 (R00345, EC 4.1.1.31). Catalysed by phosphoenolpyruvate carboxylase: ppc (IPT68_15205).
Step 2: Oxaloacetate <=> (S)-Malate. (S)-Malate + NAD+ <=> Oxaloacetate + NADH + H+ (R00342, EC 1.1.1.37). Catalysed by malate dehydrogenase: IPT68_22085.

## Reductive citrate cycle (Arnon-Buchanan cycle) (module M00173, partly present)
Step 1: Acetyl-CoA <=> Pyruvate. 2 Reduced ferredoxin + Acetyl-CoA + CO2 + 2 H+ <=> 2 Oxidized ferredoxin + Pyruvate + CoA (R01196, EC 1.2.7.11). Catalysed by 2-oxoglutarate/2-oxoacid ferredoxin oxidoreductase subunit alpha: IPT68_29290; 2-oxoglutarate/2-oxoacid ferredoxin oxidoreductase subunit beta: IPT68_21190, IPT68_29295.
Step 2: Pyruvate <=> Phosphoenolpyruvate. ATP + Pyruvate + Orthophosphate <=> AMP + Phosphoenolpyruvate + Diphosphate (R00206, EC 2.7.9.1). Catalysed by pyruvate, orthophosphate dikinase: IPT68_03825, IPT68_11980.
Step 3: Phosphoenolpyruvate <=> Oxaloacetate. Reaction R00345 (ppc), as in step 1 of module M00168.
* Alternative to steps 2-3: Pyruvate <=> Oxaloacetate. ATP + Pyruvate + HCO3- <=> ADP + Orthophosphate + Oxaloacetate (R00344, EC 6.4.1.1). Catalysed by pyruvate carboxylase: IPT68_11125.
Step 4: Oxaloacetate <=> (S)-Malate. Reaction R00342 (IPT68_22085), as in step 2 of module M00168.
Step 5: (S)-Malate <=> Fumarate. (S)-Malate <=> Fumarate + H2O (R01082, EC 4.2.1.2). Catalysed by fumarate hydratase, class I: IPT68_23250; fumarate hydratase, class II: IPT68_23245.
Step 6: Fumarate <=> Succinate. Quinone + Succinate <=> Hydroquinone + Fumarate (R02164, EC 1.3.5.1). Catalysed by succinate dehydrogenase flavoprotein subunit: IPT68_04120, IPT68_04250, IPT68_22270, IPT68_23500, IPT68_32640; succinate dehydrogenase iron-sulfur subunit: IPT68_22265, IPT68_23495, IPT68_32645; succinate dehydrogenase cytochrome b subunit: IPT68_32635.
Step 7: Succinate <=> Succinyl-CoA. ATP + Succinate + CoA <=> ADP + Orthophosphate + Succinyl-CoA (R00405, EC 6.2.1.5). Catalysed by succinyl-CoA synthetase alpha subunit: sucD (IPT68_22035), sucD (IPT68_30865); succinyl-CoA synthetase beta subunit: sucC (IPT68_22030), sucC (IPT68_30860).
Step 8: Succinyl-CoA <=> 2-Oxoglutarate. 2 Reduced ferredoxin + Succinyl-CoA + CO2 + 2 H+ <=> 2 Oxidized ferredoxin + 2-Oxoglutarate + CoA (R01197, EC 1.2.7.11, 1.2.7.3). Catalysed by 2-oxoglutarate/2-oxoacid ferredoxin oxidoreductase subunit alpha: IPT68_29290; 2-oxoglutarate/2-oxoacid ferredoxin oxidoreductase subunit beta: IPT68_21190, IPT68_29295.
Step 9: 2-Oxoglutarate <=> Isocitrate. Isocitrate + NADP+ <=> 2-Oxoglutarate + CO2 + NADPH + H+ (R00267, EC 1.1.1.42). Catalysed by isocitrate dehydrogenase: IPT68_32195.
Step 10: Isocitrate <=> cis-Aconitate. Isocitrate <=> cis-Aconitate + H2O (R01900, EC 4.2.1.3). Catalysed by aconitate hydratase: acnA (IPT68_28175).
Step 11: cis-Aconitate <=> Citrate. Citrate <=> cis-Aconitate + H2O (R01325, EC 4.2.1.3). Catalysed by aconitate hydratase: acnA.
Step 12: Citrate <=> (3S)-Citryl-CoA. Reaction R01322.
Step 13: (3S)-Citryl-CoA <=> Oxaloacetate + Acetyl-CoA. Reaction R00354.

## Reductive pentose phosphate cycle (Calvin cycle) (module M00165, partly present)
Step 1: CO2 + D-Ribulose 1,5-bisphosphate <=> 3-Phospho-D-glycerate. Reaction R00024.
Step 2: 3-Phospho-D-glycerate <=> 3-Phospho-D-glyceroyl phosphate. ATP + 3-Phospho-D-glycerate <=> ADP + 3-Phospho-D-glyceroyl phosphate (R01512, EC 2.7.2.3). Catalysed by phosphoglycerate kinase: IPT68_09000.
Step 3: 3-Phospho-D-glyceroyl phosphate <=> D-Glyceraldehyde 3-phosphate. D-Glyceraldehyde 3-phosphate + Orthophosphate + NAD+ <=> 3-Phospho-D-glyceroyl phosphate + NADH + H+ (R01061, EC 1.2.1.12). Catalysed by glyceraldehyde 3-phosphate dehydrogenase (phosphorylating): IPT68_04450, gap (IPT68_09005).
Step 4: D-Glyceraldehyde 3-phosphate <=> Glycerone phosphate (R01015, EC 5.3.1.1). Catalysed by triosephosphate isomerase (TIM): IPT68_08995.
Step 5: D-Glyceraldehyde 3-phosphate + Glycerone phosphate <=> D-Fructose 1,6-bisphosphate. D-Fructose 1,6-bisphosphate <=> Glycerone phosphate + D-Glyceraldehyde 3-phosphate (R01068, EC 4.1.2.13). Catalysed by fructose-bisphosphate aldolase, class II: IPT68_04425, fbaA (IPT68_19525); fructose-bisphosphate aldolase, class I: IPT68_01405.
Step 6: D-Fructose 1,6-bisphosphate <=> D-Fructose 6-phosphate. D-Fructose 1,6-bisphosphate + H2O <=> D-Fructose 6-phosphate + Orthophosphate (R00762, EC 3.1.3.11). Catalysed by fructose-1,6-bisphosphatase II: glpX (IPT68_23265).
Step 7: D-Fructose 6-phosphate + D-Glyceraldehyde 3-phosphate <=> D-Erythrose 4-phosphate + D-Xylulose 5-phosphate. Reaction R01067 (IPT68_08910, IPT68_30460, IPT68_31180), as in step 8 of module M00004.
Step 8: D-Erythrose 4-phosphate + Glycerone phosphate <=> Sedoheptulose 1,7-bisphosphate. Sedoheptulose 1,7-bisphosphate <=> Glycerone phosphate + D-Erythrose 4-phosphate (R01829, EC 4.1.2.13). Catalysed by fructose-bisphosphate aldolase, class II: IPT68_04425, fbaA; fructose-bisphosphate aldolase, class I: IPT68_01405.
Step 9: From the product of step 7: D-Erythrose 4-phosphate + D-Fructose 6-phosphate <=> Sedoheptulose 7-phosphate + D-Glyceraldehyde 3-phosphate. Reaction R08575 (tal), as in step 7 of module M00004.
Step 10: From the product of step 8: Sedoheptulose 1,7-bisphosphate <=> Sedoheptulose 7-phosphate. Reaction R01845.
Step 11: Sedoheptulose 7-phosphate + D-Glyceraldehyde 3-phosphate <=> D-Ribose 5-phosphate + D-Xylulose 5-phosphate. Reaction R01641 (IPT68_08910, IPT68_30460, IPT68_31180), as in step 6 of module M00004.
Step 12: D-Ribose 5-phosphate <=> D-Ribulose 5-phosphate. Reaction R01056 (IPT68_03390, IPT68_12815), as in step 5 of module M00004.
Step 13: From the product of step 11: D-Xylulose 5-phosphate <=> D-Ribulose 5-phosphate. Reaction R01529 (rpe), as in step 4 of module M00004.
Step 14: D-Ribulose 5-phosphate <=> D-Ribulose 1,5-bisphosphate. Reaction R01523.

## Lysine degradation, bacteria, L-lysine => glutarate => succinate/acetyl-CoA (module M00957, partly present)
Step 1: L-Lysine <=> 5-Aminopentanamide. L-Lysine + Oxygen <=> 5-Aminopentanamide + CO2 + H2O (R00449, EC 1.13.12.2). Catalysed by lysine 2-monooxygenase: IPT68_06350.
Step 2: 5-Aminopentanamide <=> 5-Aminopentanoate. 5-Aminopentanamide + H2O <=> 5-Aminopentanoate + Ammonia (R02273, EC 3.5.1.30). Catalysed by 5-aminopentanamidase: IPT68_06355.
Step 3: 5-Aminopentanoate <=> 5-Oxopentanoate. 5-Aminopentanoate + 2-Oxoglutarate <=> 5-Oxopentanoate + L-Glutamate (R02274, EC 2.6.1.48). Catalysed by 4-aminobutyrate aminotransferase / (S)-3-amino-2-methylpropionate transaminase / 5-aminovalerate transaminase: gabT (IPT68_26910).
Step 4: 5-Oxopentanoate <=> Glutarate. 5-Oxopentanoate + NAD+ + H2O <=> Glutarate + NADH + H+ (R02401, EC 1.2.1.20). Catalysed by succinate-semialdehyde dehydrogenase / glutarate-semialdehyde dehydrogenase: IPT68_01710, IPT68_05160, IPT68_21890.
Step 5: Glutarate + 2-Oxoglutarate <=> (S)-2-Hydroxyglutarate + Succinate. Reaction R12216.
Step 6: (S)-2-Hydroxyglutarate <=> 2-Oxoglutarate. (S)-2-Hydroxyglutarate + Quinone <=> 2-Oxoglutarate + Hydroquinone (R12217, EC 1.1.5.13). Catalysed by (S)-2-hydroxyglutarate dehydrogenase: lhgO (IPT68_17370).
Step 7: From the product of step 4: Glutarate <=> Glutaryl-CoA. Reaction R13035.
Step 8: Glutaryl-CoA <=> Crotonoyl-CoA. Glutaryl-CoA + Electron-transferring flavoprotein <=> Crotonoyl-CoA + Reduced electron-transferring flavoprotein + CO2 (R02488, EC 1.3.8.6). Catalysed by glutaryl-CoA dehydrogenase: IPT68_07910.
Step 9: Crotonoyl-CoA <=> (S)-3-Hydroxybutanoyl-CoA. (S)-3-Hydroxybutanoyl-CoA <=> Crotonoyl-CoA + H2O (R03026, EC 4.2.1.17). Catalysed by enoyl-CoA hydratase: IPT68_25860; 3-hydroxyacyl-CoA dehydrogenase / enoyl-CoA hydratase / 3-hydroxybutyryl-CoA epimerase: IPT68_31560.
Step 10: (S)-3-Hydroxybutanoyl-CoA <=> Acetoacetyl-CoA. (S)-3-Hydroxybutanoyl-CoA + NAD+ <=> Acetoacetyl-CoA + NADH + H+ (R01975, EC 1.1.1.35). Catalysed by 3-hydroxyacyl-CoA dehydrogenase / enoyl-CoA hydratase / 3-hydroxybutyryl-CoA epimerase: IPT68_31560.
Step 11: Acetoacetyl-CoA <=> Acetyl-CoA. 2 Acetyl-CoA <=> CoA + Acetoacetyl-CoA (R00238, EC 2.3.1.16, 2.3.1.9). Catalysed by acetyl-CoA C-acetyltransferase: IPT68_14945, IPT68_25590, IPT68_31555; acetyl-CoA acyltransferase: IPT68_05695, IPT68_28285.

## Phenylacetate degradation, phenylaxetate => acetyl-CoA/succinyl-CoA (module M00878, partly present)
Step 1: Phenylacetic acid <=> Phenylacetyl-CoA. ATP + Phenylacetic acid + CoA <=> AMP + Diphosphate + Phenylacetyl-CoA (R02539, EC 6.2.1.30). Catalysed by phenylacetate-CoA ligase: paaF (IPT68_03335).
Step 2: Phenylacetyl-CoA <=> 2-(1,2-Epoxy-1,2-dihydrophenyl)acetyl-CoA. Phenylacetyl-CoA + Oxygen + NADPH + H+ <=> 2-(1,2-Epoxy-1,2-dihydrophenyl)acetyl-CoA + H2O + NADP+ (R09838, EC 1.14.13.149). Catalysed by ring-1,2-phenylacetyl-CoA epoxidase subunit PaaA: paaA (IPT68_18670); ring-1,2-phenylacetyl-CoA epoxidase subunit PaaB: paaB (IPT68_18665); ring-1,2-phenylacetyl-CoA epoxidase subunit PaaC: paaC (IPT68_18660); ring-1,2-phenylacetyl-CoA epoxidase subunit PaaD: paaJ (IPT68_18655); ring-1,2-phenylacetyl-CoA epoxidase subunit PaaE: IPT68_18650.
Step 3: 2-(1,2-Epoxy-1,2-dihydrophenyl)acetyl-CoA <=> 2-Oxepin-2(3H)-ylideneacetyl-CoA (R09837, EC 5.3.3.18). Catalysed by 2-(1,2-epoxy-1,2-dihydrophenyl)acetyl-CoA isomerase: IPT68_23655.
Step 4: 2-Oxepin-2(3H)-ylideneacetyl-CoA <=> 3-Oxo-5,6-dehydrosuberyl-CoA semialdehyde. Reaction R09836.
Step 5: 3-Oxo-5,6-dehydrosuberyl-CoA semialdehyde <=> 3-Oxo-5,6-dehydrosuberyl-CoA. Reaction R09820.
Step 6: 3-Oxo-5,6-dehydrosuberyl-CoA <=> 5-Carboxy-2-pentenoyl-CoA. 3-Oxo-5,6-dehydrosuberyl-CoA + CoA <=> 5-Carboxy-2-pentenoyl-CoA + Acetyl-CoA (R09839, EC 2.3.1.223). Catalysed by 2-(1,2-epoxy-1,2-dihydrophenyl)acetyl-CoA isomerase: IPT68_23655.
Step 7: 5-Carboxy-2-pentenoyl-CoA <=> (3S)-3-Hydroxyadipyl-CoA. 5-Carboxy-2-pentenoyl-CoA + H2O <=> (3S)-3-Hydroxyadipyl-CoA (R06942, EC 4.2.1.17). Catalysed by enoyl-CoA hydratase: IPT68_25860; 3-hydroxyacyl-CoA dehydrogenase / enoyl-CoA hydratase / 3-hydroxybutyryl-CoA epimerase: IPT68_31560.
Step 8: (3S)-3-Hydroxyadipyl-CoA <=> 3-Oxoadipyl-CoA. (3S)-3-Hydroxyadipyl-CoA + NAD+ <=> 3-Oxoadipyl-CoA + NADH + H+ (R06941, EC 1.1.1.157, 1.1.1.35). Catalysed by 3-hydroxybutyryl-CoA dehydrogenase: IPT68_07025, IPT68_18695, IPT68_25520, IPT68_30335; 3-hydroxyacyl-CoA dehydrogenase / enoyl-CoA hydratase / 3-hydroxybutyryl-CoA epimerase: IPT68_31560.
Step 9: 3-Oxoadipyl-CoA <=> Succinyl-CoA. Succinyl-CoA + Acetyl-CoA <=> CoA + 3-Oxoadipyl-CoA (R00829, EC 2.3.1.16). Catalysed by acetyl-CoA acyltransferase: IPT68_05695, IPT68_28285.

## F420 biosynthesis, archaea (module M00378, partly present)
Step 1: 5-Amino-6-(1-D-ribitylamino)uracil <=> 5-Amino-5-(4-hydroxybenzyl)-6-(D-ribitylimino)-5,6-dihydrouracil. 5-Amino-6-(1-D-ribitylamino)uracil + L-Tyrosine + S-Adenosyl-L-methionine <=> 5-Amino-5-(4-hydroxybenzyl)-6-(D-ribitylimino)-5,6-dihydrouracil + Iminoglycine + L-Methionine + 5'-Deoxyadenosine (R12161, EC 2.5.1.147). Catalysed by FO synthase: IPT68_15990.
Step 2: 5-Amino-5-(4-hydroxybenzyl)-6-(D-ribitylimino)-5,6-dihydrouracil <=> 7,8-Didemethyl-8-hydroxy-5-deazariboflavin. 5-Amino-5-(4-hydroxybenzyl)-6-(D-ribitylimino)-5,6-dihydrouracil + S-Adenosyl-L-methionine <=> 7,8-Didemethyl-8-hydroxy-5-deazariboflavin + Ammonia + L-Methionine + 5'-Deoxyadenosine (R12162, EC 4.3.1.32). Catalysed by FO synthase: IPT68_15990.
Step 3: New starting compound: (2S)-2-Phospholactate <=> (2S)-Lactyl-2-diphospho-5'-guanosine. (2S)-2-Phospholactate + GTP <=> (2S)-Lactyl-2-diphospho-5'-guanosine + Diphosphate (R09397, EC 2.7.7.68). Catalysed by 2-phospho-L-lactate/phosphoenolpyruvate guanylyltransferase: cofC (IPT68_26420).
Step 4: (2S)-Lactyl-2-diphospho-5'-guanosine + 7,8-Didemethyl-8-hydroxy-5-deazariboflavin <=> Coenzyme F420-0. 7,8-Didemethyl-8-hydroxy-5-deazariboflavin + (2S)-Lactyl-2-diphospho-5'-guanosine <=> Coenzyme F420-0 + GMP (R09398, EC 2.7.8.28). Catalysed by LPPG:FO 2-phospho-L-lactate transferase: IPT68_14685.
Step 5: Coenzyme F420-0 <=> Coenzyme F420-1. Coenzyme F420-0 + GTP + L-Glutamate <=> Coenzyme F420-1 + GDP + Orthophosphate (R09399, EC 6.3.2.31). Catalysed by dehydro coenzyme F420 reductase / coenzyme F420-0:L-glutamate ligase / coenzyme F420-1:gamma-L-glutamate ligase: IPT68_14690.
Step 6: Coenzyme F420-1 <=> Coenzyme F420. Coenzyme F420-1 + GTP + L-Glutamate <=> Coenzyme F420 + GDP + Orthophosphate (R09400, EC 6.3.2.34). Catalysed by dehydro coenzyme F420 reductase / coenzyme F420-0:L-glutamate ligase / coenzyme F420-1:gamma-L-glutamate ligase: IPT68_14690.

## Semi-phosphorylative Entner-Doudoroff pathway, gluconate => glycerate-3P (module M00308, partly present)
Step 1: D-Gluconic acid <=> 2-Dehydro-3-deoxy-D-gluconate. Reaction R01538.
Step 2: 2-Dehydro-3-deoxy-D-gluconate <=> 2-Dehydro-3-deoxy-6-phospho-D-gluconate. ATP + 2-Dehydro-3-deoxy-D-gluconate <=> ADP + 2-Dehydro-3-deoxy-6-phospho-D-gluconate (R01541, EC 2.7.1.45). Catalysed by 2-dehydro-3-deoxygluconokinase: IPT68_23015.
Step 3: 2-Dehydro-3-deoxy-6-phospho-D-gluconate <=> D-Glyceraldehyde 3-phosphate + Pyruvate (R05605, EC 4.1.2.14). Catalysed by 2-dehydro-3-deoxyphosphogluconate aldolase / (4S)-4-hydroxy-2-oxoglutarate aldolase: eda (IPT68_11020).
Step 4: D-Glyceraldehyde 3-phosphate <=> 3-Phospho-D-glyceroyl phosphate. Reaction R01061 (IPT68_04450, gap), as in step 3 of module M00165.
Step 5: 3-Phospho-D-glyceroyl phosphate <=> 3-Phospho-D-glycerate. Reaction R01512 (IPT68_09000), as in step 2 of module M00165.

## Further reactions
* Acetyl-CoA <=> Malonyl-CoA. ATP + Acetyl-CoA + HCO3- <=> ADP + Orthophosphate + Malonyl-CoA (R00742, EC 6.4.1.2). Catalysed by acetyl-CoA/propionyl-CoA/long-chain acyl-CoA carboxylase, biotin carboxylase, biotin carboxyl carrier protein: IPT68_15450, IPT68_22710.
* 3-Hydroxypropionyl-CoA <=> Propenoyl-CoA. 3-Hydroxypropionyl-CoA <=> Propenoyl-CoA + H2O (R03045, EC 4.2.1.17). Catalysed by enoyl-CoA hydratase: IPT68_25860; 3-hydroxyacyl-CoA dehydrogenase / enoyl-CoA hydratase / 3-hydroxybutyryl-CoA epimerase: IPT68_31560.
* Propanoyl-CoA <=> (S)-Methylmalonyl-CoA. ATP + Propanoyl-CoA + HCO3- <=> ADP + Orthophosphate + (S)-Methylmalonyl-CoA (R01859, EC 6.4.1.3). Catalysed by acetyl-CoA/propionyl-CoA/long-chain acyl-CoA carboxylase, biotin carboxylase, biotin carboxyl carrier protein: IPT68_15450, IPT68_22710; propionyl-CoA/long-chain acyl-CoA carboxylase carboxyl transferase subunit: IPT68_22740; acyl-CoA carboxylase epsilon subunit: IPT68_22735.
* (S)-Methylmalonyl-CoA <=> (R)-Methylmalonyl-CoA. (R)-Methylmalonyl-CoA <=> (S)-Methylmalonyl-CoA (R02765, EC 5.1.99.1). Catalysed by methylmalonyl-CoA/ethylmalonyl-CoA epimerase: mce (IPT68_25585).
* (R)-Methylmalonyl-CoA <=> Succinyl-CoA (R00833, EC 5.4.99.2). Catalysed by methylmalonyl-CoA mutase: scpA (IPT68_28420), IPT68_28425; methylmalonyl-CoA mutase, N-terminal domain: IPT68_22415.
* (2S)-Ethylmalonyl-CoA <=> (2R)-Ethylmalonyl-CoA (R09979, EC 5.1.99.1). Catalysed by methylmalonyl-CoA/ethylmalonyl-CoA epimerase: mce.
* (2R)-Ethylmalonyl-CoA <=> (2S)-Methylsuccinyl-CoA (R09292, EC 5.4.99.63). Catalysed by ethylmalonyl-CoA mutase: IPT68_30320.
* Oxaloacetate + Acetyl-CoA <=> Citrate. Citrate + CoA <=> Acetyl-CoA + H2O + Oxaloacetate (R00351, EC 2.3.3.1). Catalysed by citrate synthase: IPT68_13325, IPT68_16195, IPT68_27645, IPT68_27650.
* Isocitrate <=> Oxalosuccinate. Isocitrate + NADP+ <=> Oxalosuccinate + NADPH + H+ (R01899, EC 1.1.1.42). Catalysed by isocitrate dehydrogenase: IPT68_32195.
* Oxalosuccinate <=> 2-Oxoglutarate. Oxalosuccinate <=> 2-Oxoglutarate + CO2 (R00268, EC 1.1.1.42). Catalysed by isocitrate dehydrogenase: IPT68_32195.
* 2-Oxoglutarate <=> L-Glutamate. L-Glutamate + NADP+ + H2O <=> 2-Oxoglutarate + Ammonia + NADPH + H+ (R00248, EC 1.4.1.13, 1.4.1.3). Catalysed by glutamate dehydrogenase (NAD(P)+): IPT68_31780; glutamate synthase (NADPH) large chain: gltB (IPT68_09470); glutamate synthase (NADPH) small chain: IPT68_09170, IPT68_09465.
* Glycine <=> L-Serine. 5,10-Methylenetetrahydrofolate + Glycine + H2O <=> Tetrahydrofolate + L-Serine (R00945, EC 2.1.2.1). Catalysed by glycine hydroxymethyltransferase: IPT68_22145, IPT68_25435, IPT68_25940.
* D-Glycerate <=> 2-Phospho-D-glycerate. D-Glycerate + ATP <=> 2-Phospho-D-glycerate + ADP (R08572, EC 2.7.1.165). Catalysed by glycerate 2-kinase: IPT68_30285.
* 2-Phospho-D-glycerate <=> Phosphoenolpyruvate. 2-Phospho-D-glycerate <=> Phosphoenolpyruvate + H2O (R00658, EC 4.2.1.11). Catalysed by enolase 1/2/3: eno (IPT68_15020).
* trans-Cinnamate <=> cis-3-(3-Carboxyethenyl)-3,5-cyclohexadiene-1,2-diol. trans-Cinnamate + Oxygen + NADH + H+ <=> cis-3-(3-Carboxyethenyl)-3,5-cyclohexadiene-1,2-diol + NAD+ (R06783, EC 1.14.12.19). Catalysed by 3-phenylpropionate/trans-cinnamate dioxygenase ferredoxin reductase component: IPT68_04230, IPT68_09885, IPT68_11875; 3-phenylpropionate/trans-cinnamate dioxygenase ferredoxin component: IPT68_08850.
* trans-3-Hydroxycinnamate <=> trans-2,3-Dihydroxycinnamate. trans-3-Hydroxycinnamate + Oxygen + NADH + H+ <=> trans-2,3-Dihydroxycinnamate + H2O + NAD+ (R06787, EC 1.14.13.127). Catalysed by 3-(3-hydroxy-phenyl)propionate hydroxylase: IPT68_27385, IPT68_29965.
* 4-Methylbenzyl alcohol <=> p-Tolualdehyde. 4-Methylbenzyl alcohol + NAD+ <=> p-Tolualdehyde + NADH + H+ (R05282, EC 1.1.1.90). Catalysed by aryl-alcohol dehydrogenase: IPT68_29745.
* 2-Methylbenzyl alcohol <=> 2-Methylbenzaldehyde. 2-Methylbenzyl alcohol + NAD+ <=> 2-Methylbenzaldehyde + NADH + H+ (R05348, EC 1.1.1.90). Catalysed by aryl-alcohol dehydrogenase: IPT68_29745.
* 3-Methylbenzyl alcohol <=> 3-Methylbenzaldehyde. 3-Methylbenzyl alcohol + NAD+ <=> 3-Methylbenzaldehyde + NADH + H+ (R05347, EC 1.1.1.90). Catalysed by aryl-alcohol dehydrogenase: IPT68_29745.
* Acetate <=> Acetyl-CoA. ATP + Acetate + CoA <=> AMP + Diphosphate + Acetyl-CoA (R00235, EC 6.2.1.1). Catalysed by acetyl-CoA synthetase: acsA (IPT68_01410), acs (IPT68_19935).
* 10-Formyltetrahydrofolate <=> 5,10-Methenyltetrahydrofolate. 5,10-Methenyltetrahydrofolate + H2O <=> 10-Formyltetrahydrofolate + H+ (R01655, EC 3.5.4.9). Catalysed by methylenetetrahydrofolate dehydrogenase (NADP+) / methenyltetrahydrofolate cyclohydrolase: IPT68_22070, IPT68_33290.
* 5,10-Methenyltetrahydrofolate <=> 5,10-Methylenetetrahydrofolate. 5,10-Methylenetetrahydrofolate + NADP+ <=> 5,10-Methenyltetrahydrofolate + NADPH (R01220, EC 1.5.1.5). Catalysed by methylenetetrahydrofolate dehydrogenase (NADP+) / methenyltetrahydrofolate cyclohydrolase: IPT68_22070, IPT68_33290.
* 5,10-Methylenetetrahydrofolate <=> 5-Methyltetrahydrofolate. 5-Methyltetrahydrofolate + NAD+ <=> 5,10-Methylenetetrahydrofolate + NADH + H+ (R07168, EC 1.5.1.54). Catalysed by methylenetetrahydrofolate reductase (NADH): metF (IPT68_09870).
* L-Lysine <=> Cadaverine. L-Lysine <=> Cadaverine + CO2 (R00462, EC 4.1.1.18). Catalysed by lysine decarboxylase: desA (IPT68_13600).
* (2R)-3-Sulfolactate <=> 3-Sulfopyruvate. (2R)-3-Sulfolactate + NAD+ <=> 3-Sulfopyruvate + NADH + H+ (R07136, EC 1.1.1.37). Catalysed by malate dehydrogenase: IPT68_22085.
* D-Galactonate <=> 2-Dehydro-3-deoxy-D-galactonate. D-Galactonate <=> 2-Dehydro-3-deoxy-D-galactonate + H2O (R03033, EC 4.2.1.6). Catalysed by galactonate dehydratase: IPT68_11560.
* 5-Carboxymethyl-2-hydroxymuconate <=> 5-Carboxy-2-oxohept-3-enedioate (R04379, EC 5.3.3.10). Catalysed by 5-carboxymethyl-2-hydroxymuconate isomerase: IPT68_10515.
* 3-Oxopropanoate <=> Acetyl-CoA. 3-Oxopropanoate + CoA + NAD+ <=> Acetyl-CoA + CO2 + NADH + H+ (R00705, EC 1.2.1.18, 1.2.1.27). Catalysed by malonate-semialdehyde dehydrogenase (acetylating) / methylmalonate-semialdehyde dehydrogenase: mmsA (IPT68_13275).
* 3-Oxopropanoate <=> Acetyl-CoA. 3-Oxopropanoate + CoA + NADP+ <=> Acetyl-CoA + CO2 + NADPH + H+ (R00706, EC 1.2.1.18). Catalysed by malonate-semialdehyde dehydrogenase (acetylating) / methylmalonate-semialdehyde dehydrogenase: mmsA.
* D-Fructose 6-phosphate <=> D-Fructose 1,6-bisphosphate. ATP + D-Fructose 6-phosphate <=> ADP + D-Fructose 1,6-bisphosphate (R00756, EC 2.7.1.11). Catalysed by ATP-dependent phosphofructokinase / diphosphate-dependent phosphofructokinase: IPT68_01395, IPT68_05210, IPT68_09955, IPT68_25730.
* 2-Oxo-2,3-dihydrofuran-5-acetate <=> 3-Oxoadipate. 2-Oxo-2,3-dihydrofuran-5-acetate + H2O <=> 3-Oxoadipate (R02991, EC 3.1.1.24). Catalysed by 3-oxoadipate enol-lactonase / 4-carboxymuconolactone decarboxylase: pcaC (IPT68_30060), pcaD (IPT68_31385).
* Benzyl alcohol <=> Benzaldehyde. Benzyl alcohol + NAD+ <=> Benzaldehyde + NADH + H+ (R01763, EC 1.1.1.90). Catalysed by aryl-alcohol dehydrogenase: IPT68_29745.
* Nitrite <=> Ammonia. Ammonia + 3 NAD+ + 2 H2O <=> Nitrite + 3 NADH + 3 H+ (R00787, EC 1.7.1.15). Catalysed by nitrite reductase (NADH) large subunit: nirB (IPT68_11935); nitrite reductase (NADH) small subunit: nirD (IPT68_11940).
* Thiosulfate <=> Tetrathionate. 2 Thiosulfate + Decylubiquinone <=> Tetrathionate + Decylubiquinol (R07177, EC 1.8.5.2). Catalysed by thiosulfate dehydrogenase (quinone) large subunit: IPT68_21935, IPT68_29925.
* (Z)-But-2-ene-1,2,3-tricarboxylate <=> (2S,3R)-3-Hydroxybutane-1,2,3-tricarboxylate. (2S,3R)-3-Hydroxybutane-1,2,3-tricarboxylate <=> (Z)-But-2-ene-1,2,3-tricarboxylate + H2O (R04425, EC 4.2.1.99). Catalysed by aconitate hydratase A / 2-methylisocitrate dehydratase: acnA.
* Acetaldehyde <=> Acetate. Acetaldehyde + NAD+ + H2O <=> Acetate + NADH + H+ (R00710, EC 1.2.1.3). Catalysed by aldehyde dehydrogenase (NAD+): IPT68_04140, IPT68_07700, IPT68_20205, IPT68_22665, IPT68_29760, IPT68_32295.
* Glycolate <=> Glyoxylate. Glycolate + Oxygen <=> Glyoxylate + Hydrogen peroxide (R00475, EC 1.1.3.15). Catalysed by glycolate dehydrogenase FAD-linked subunit: IPT68_14180.
* Glycolate <=> Glyoxylate. Glycolate + Acceptor <=> Glyoxylate + Reduced acceptor (R00476, EC 1.1.99.14). Catalysed by glycolate dehydrogenase FAD-linked subunit: IPT68_14180.
* Fumarate + Acetoacetate <=> 4-Fumarylacetoacetate. Acetoacetate + Fumarate <=> 4-Fumarylacetoacetate + H2O (R01364, EC 3.7.1.2). Catalysed by fumarylacetoacetase: fahA (IPT68_21080).
* (S)-Malate <=> Glyoxylate. (S)-Malate + CoA <=> Acetyl-CoA + H2O + Glyoxylate (R00472, EC 2.3.3.9). Catalysed by malate synthase: IPT68_29775.
* Pyruvate <=> Phosphoenolpyruvate. ATP + Pyruvate <=> ADP + Phosphoenolpyruvate (R00200, EC 2.7.1.40). Catalysed by pyruvate kinase: pyk (IPT68_09405), pyk (IPT68_25715).
* Phosphoenolpyruvate <=> 3-Phosphonopyruvate (R00661, EC 5.4.2.9). Catalysed by phosphoenolpyruvate phosphomutase: IPT68_10945.
* Phosphoenolpyruvate <=> Enolpyruvoyl-2-diphospho-5'-guanosine. Phosphoenolpyruvate + GTP <=> Enolpyruvoyl-2-diphospho-5'-guanosine + Diphosphate (R12646, EC 2.7.7.105). Catalysed by 2-phospho-L-lactate/phosphoenolpyruvate guanylyltransferase: cofC.
* Enolpyruvoyl-2-diphospho-5'-guanosine + 7,8-Didemethyl-8-hydroxy-5-deazariboflavin <=> Dehydro coenzyme F420-0. Enolpyruvoyl-2-diphospho-5'-guanosine + 7,8-Didemethyl-8-hydroxy-5-deazariboflavin <=> GMP + Dehydro coenzyme F420-0 (R12648, EC 2.7.8.28). Catalysed by LPPG:FO 2-phospho-L-lactate transferase: IPT68_14685.
* Dehydro coenzyme F420-0 <=> Coenzyme F420-0. Coenzyme F420-0 + FMN <=> Dehydro coenzyme F420-0 + Reduced FMN (R12720, EC 1.3.8.17). Catalysed by dehydro coenzyme F420 reductase / coenzyme F420-0:L-glutamate ligase / coenzyme F420-1:gamma-L-glutamate ligase: IPT68_14690.
* Pyruvate <=> Acetyl-CoA. Pyruvate + CoA + NAD+ <=> Acetyl-CoA + CO2 + NADH + H+ (R00209, EC 1.2.1.104). Catalysed by pyruvate dehydrogenase E1 component subunit alpha: pdhA (IPT68_01415); pyruvate dehydrogenase E1 component subunit beta: IPT68_01420; pyruvate dehydrogenase E1 component: aceE (IPT68_00680), aceE (IPT68_04200), aceE (IPT68_10290), aceE (IPT68_11375); dihydrolipoyl dehydrogenase: lpdA (IPT68_10270), lpdA (IPT68_30195); pyruvate dehydrogenase E2 component (dihydrolipoyllysine-residue acetyltransferase): IPT68_01425, IPT68_01730.
* Succinate semialdehyde <=> Succinate. Succinate semialdehyde + NAD+ + H2O <=> Succinate + NADH + H+ (R00713, EC 1.2.1.16). Catalysed by succinate-semialdehyde dehydrogenase / glutarate-semialdehyde dehydrogenase: IPT68_01710, IPT68_05160, IPT68_21890.
* Succinate semialdehyde <=> Succinate. Succinate semialdehyde + NADP+ + H2O <=> Succinate + NADPH + H+ (R00714, EC 1.2.1.16, 1.2.1.79). Catalysed by succinate-semialdehyde dehydrogenase / glutarate-semialdehyde dehydrogenase: IPT68_01710, IPT68_05160, IPT68_21890.
* (S)-3-Hydroxybutanoyl-CoA <=> Acetoacetyl-CoA. (S)-3-Hydroxybutanoyl-CoA + NADP+ <=> Acetoacetyl-CoA + NADPH + H+ (R01976, EC 1.1.1.157). Catalysed by 3-hydroxybutyryl-CoA dehydrogenase: IPT68_07025, IPT68_18695, IPT68_25520, IPT68_30335.
* Oxaloacetate <=> Phosphoenolpyruvate. GTP + Oxaloacetate <=> GDP + Phosphoenolpyruvate + CO2 (R00431, EC 4.1.1.32). Catalysed by phosphoenolpyruvate carboxykinase (GTP): IPT68_22965.
* Oxaloacetate <=> Phosphoenolpyruvate. ITP + Oxaloacetate <=> IDP + Phosphoenolpyruvate + CO2 (R00726, EC 4.1.1.32). Catalysed by phosphoenolpyruvate carboxykinase (GTP): IPT68_22965.
* Adipate semialdehyde <=> Adipate. Adipate semialdehyde + NADP+ + H2O <=> Adipate + NADPH + H+ (R05099, EC 1.2.1.4). Catalysed by NADP-dependent aldehyde dehydrogenase: IPT68_08685.
* L-Glutamate <=> L-Glutamine. 2 L-Glutamate + NADP+ <=> L-Glutamine + 2-Oxoglutarate + NADPH + H+ (R00114, EC 1.4.1.13). Catalysed by glutamate synthase (NADPH) large chain: gltB; glutamate synthase (NADPH) small chain: IPT68_09170, IPT68_09465.
* L-Glutamate <=> 2-Oxoglutarate. L-Glutamate + NAD+ + H2O <=> 2-Oxoglutarate + Ammonia + NADH + H+ (R00243, EC 1.4.1.2, 1.4.1.3). Catalysed by glutamate dehydrogenase (NAD(P)+): IPT68_31780; glutamate dehydrogenase: IPT68_14485.
* 2-Oxoglutarate <=> Succinyl-CoA. 2-Oxoglutarate + CoA + NAD+ <=> Succinyl-CoA + CO2 + NADH + H+ (R08549, EC 1.2.1.105). Catalysed by dihydrolipoyl dehydrogenase: lpdA; 2-oxoglutarate dehydrogenase E2 component (dihydrolipoamide succinyltransferase): IPT68_04205; multifunctional 2-oxoglutarate metabolism enzyme: IPT68_24365.
* L-Glutamate <=> 4-Aminobutanoate. L-Glutamate <=> 4-Aminobutanoate + CO2 (R00261, EC 4.1.1.15). Catalysed by glutamate decarboxylase: IPT68_32080.
* 4-Aminobutanoate <=> Succinate semialdehyde. 4-Aminobutanoate + 2-Oxoglutarate <=> Succinate semialdehyde + L-Glutamate (R01648, EC 2.6.1.19). Catalysed by 4-aminobutyrate aminotransferase: IPT68_30120; 4-aminobutyrate aminotransferase / (S)-3-amino-2-methylpropionate transaminase / 5-aminovalerate transaminase: gabT.
* L-Glutamate <=> L-Glutamyl-tRNA(Glu). tRNA(Glu) + L-Glutamate + ATP <=> L-Glutamyl-tRNA(Glu) + Diphosphate + AMP (R05578, EC 6.1.1.17). Catalysed by glutamyl-tRNA synthetase: IPT68_26345.
* L-Glutamyl-tRNA(Glu) <=> (S)-4-Amino-5-oxopentanoate. L-Glutamyl-tRNA(Glu) + NADPH + H+ <=> (S)-4-Amino-5-oxopentanoate + tRNA(Glu) + NADP+ (R04109, EC 1.2.1.70). Catalysed by glutamyl-tRNA reductase: IPT68_20650.
* (S)-4-Amino-5-oxopentanoate <=> 5-Aminolevulinate. 5-Aminolevulinate <=> (S)-4-Amino-5-oxopentanoate (R02272, EC 5.4.3.8). Catalysed by glutamate-1-semialdehyde 2,1-aminomutase: hemL (IPT68_20800).
